Selenocompound metabolism - Serratia sp. HRI
KEGG pathway serh00450
Organism: Serratia sp. HRI (Prokaryotes > Bacteria > Enterobacteria > Serratia)
Genes are placed on KEGG's reference pathway by orthology. The organism may not use every step.
Only part of this genome's gene assignments is listed here.
Class: Metabolism > Metabolism of other amino acids

Reactions:
L-Selenocysteine => L-Alanine + Hydrogen selenide. L-Selenocysteine + Reduced acceptor <=> Hydrogen selenide + L-Alanine + Acceptor (R03599, EC 4.4.1.16). Catalysed by cysteine desulfurase / selenocysteine lyase: sufS (GF111_01355).
Hydrogen selenide => Selenophosphoric acid. ATP + Hydrogen selenide + H2O <=> AMP + Selenophosphoric acid + Orthophosphate (R03595, EC 2.7.9.3). Catalysed by selenide, water dikinase: selD (GF111_24610).
L-Seryl-tRNA(Sec) + Selenophosphoric acid => L-Selenocysteinyl-tRNA(Sec). L-Seryl-tRNA(Sec) + Selenophosphoric acid <=> L-Selenocysteinyl-tRNA(Sec) + Orthophosphate (R08219, EC 2.9.1.1). Catalysed by L-seryl-tRNA(Ser) seleniumtransferase: selA (GF111_12605), GF111_15730.
Selenate => Adenylyl selenate. ATP + Selenate <=> Diphosphate + Adenylyl selenate (R04929, EC 2.7.7.4). Catalysed by sulfate adenylyltransferase subunit 1: cysN (GF111_08980); sulfate adenylyltransferase subunit 2: cysD (GF111_08985).
Se-Methyl-L-selenocysteine => Methaneselenol. Se-Methyl-L-selenocysteine + H2O <=> Pyruvate + Ammonia + Methaneselenol (R09366, EC 4.4.1.1). Catalysed by cystathionine gamma-lyase: GF111_04385.
L-Selenocysteine => L-Selenocystathionine. O-Phosphorylhomoserine + L-Selenocysteine <=> L-Selenocystathionine + Orthophosphate (R04944, EC 2.5.1.48). Catalysed by cystathionine gamma-synthase: metB (GF111_13580).
L-Selenocystathionine => Selenohomocysteine. L-Selenocystathionine + H2O <=> Selenohomocysteine + Ammonia + Pyruvate (R04941, EC 4.4.1.13). Catalysed by cysteine-S-conjugate beta-lyase: metC (GF111_16385); cysteine-S-conjugate beta-lyase: GF111_00995, GF111_14690, GF111_24240.
Selenohomocysteine => L-Selenomethionine. Selenohomocysteine + 5-Methyltetrahydropteroyltri-L-glutamate <=> L-Selenomethionine + Tetrahydropteroyltri-L-glutamate (R09365, EC 2.1.1.13, 2.1.1.14). Catalysed by 5-methyltetrahydrofolate--homocysteine methyltransferase: metH (GF111_15040); 5-methyltetrahydropteroyltriglutamate--homocysteine methyltransferase: metE (GF111_11770), GF111_17170.
L-Selenomethionine => Methaneselenol. L-Selenomethionine + H2O <=> Methaneselenol + Ammonia + 2-Oxobutanoate (R04770, EC 4.4.1.1). Catalysed by cystathionine gamma-lyase: GF111_04385.
L-Selenomethionine => Selenomethionyl-tRNA(Met). ATP + L-Selenomethionine + tRNA(Met) <=> AMP + Diphosphate + Selenomethionyl-tRNA(Met) (R04773, EC 6.1.1.10). Catalysed by methionyl-tRNA synthetase: metG (GF111_04720).
L-Selenocysteine => L-Selenocystathionine. O-Succinyl-L-homoserine + L-Selenocysteine <=> L-Selenocystathionine + Succinate (R04946, EC 2.5.1.48). Catalysed by cystathionine gamma-synthase: metB.
Selenite => Hydrogen selenide. Hydrogen selenide + 3 NADP+ + 3 H2O <=> Selenite + 3 NADPH + 5 H+ (R03596, EC 1.8.1.9). Catalysed by thioredoxin reductase (NADPH): trxB (GF111_03950).
Methylselenic acid => Methaneselenol. 2 NADPH + 2 H+ + Methylselenic acid <=> 2 NADP+ + 2 H2O + Methaneselenol (R09372, EC 1.8.1.9). Catalysed by thioredoxin reductase (NADPH): trxB.
